ME_matrix_GlcAer_WT (opencobra/cobratoolbox): Reactions with no subsystem (part 175 of 494)
Organism: an organism or community that the file does not name
61636 reactions.

- 207 EF-G.GTP + 16 EF-Tu.GTP.ala1-tRNA + 4 EF-Tu.GTP.ala2-tRNA + 12 EF-Tu.GTP.arg1-tRNA + EF-Tu.GTP.argU-tRNA + 4 EF-Tu.GTP.argX-tRNA + 4 EF-Tu.GTP.asn1-tRNA + 9 EF-Tu.GTP.asp1-tRNA + EF-Tu.GTP.cysT-tRNA + 12 EF-Tu.GTP.gln1-tRNA + 6 EF-Tu.GTP.gln2-tRNA + 15 EF-Tu.GTP.glu1-tRNA + 10 EF-Tu.GTP.gly1-tRNA + 3 EF-Tu.GTP.glyT-tRNA + 3 EF-Tu.GTP.glyU-tRNA + 5 EF-Tu.GTP.hisR-tRNA + 12 EF-Tu.GTP.ile1-tRNA + EF-Tu.GTP.ile2-tRNA + 8 EF-Tu.GTP.leu1-tRNA + 3 EF-Tu.GTP.leu2-tRNA + 6 EF-Tu.GTP.leuU-tRNA + EF-Tu.GTP.leuW-tRNA + 5 EF-Tu.GTP.leuZ-tRNA + 6 EF-Tu.GTP.lys1-tRNA + 3 EF-Tu.GTP.met1-tRNA + 5 EF-Tu.GTP.phe1-tRNA + 6 EF-Tu.GTP.pro1-tRNA + EF-Tu.GTP.pro2-tRNA + EF-Tu.GTP.proL-tRNA + 2 EF-Tu.GTP.proM-tRNA + 4 EF-Tu.GTP.ser3-tRNA + EF-Tu.GTP.serT-tRNA + EF-Tu.GTP.serV-tRNA + 4 EF-Tu.GTP.thr1-tRNA + EF-Tu.GTP.thr2-tRNA + 4 EF-Tu.GTP.thr3-tRNA + EF-Tu.GTP.thrU-tRNA + 4 EF-Tu.GTP.trpT-tRNA + 3 EF-Tu.GTP.tyr1-tRNA + 11 EF-Tu.GTP.val1-tRNA + 3 EF-Tu.GTP.val2-tRNA + 5 EF-Tu.GTP.val3-tRNA + 1035 mg2 + rib_ini_b2743_1 -> rib_70_elo1_b2743_1_cplx. tl_elo_b2743_1_rib1, no gene assigned.
- 206 H2O + rib_70_elo1_b2743_1_cplx -> 206 EF-G.GDP + 206 EF-Tu.GDP + 15 ala1_tRNA + 4 ala2_tRNA + 12 arg1_tRNA + argU_tRNA + 4 argX_tRNA + 4 asn1_tRNA + 9 asp1_tRNA + cysT_tRNA + fmet_tRNA + 12 gln1_tRNA + 6 gln2_tRNA + 15 glu1_tRNA + 10 gly1_tRNA + 3 glyT_tRNA + 3 glyU_tRNA + 412 H+ + 5 hisR_tRNA + 12 ile1_tRNA + ile2_tRNA + 8 leu1_tRNA + 3 leu2_tRNA + 6 leuU_tRNA + leuW_tRNA + 5 leuZ_tRNA + 6 lys1_tRNA + 3 met1_tRNA + 1035 mg2 + 5 phe1_tRNA + 412 Phosphate + 6 pro1_tRNA + pro2_tRNA + proL_tRNA + 2 proM_tRNA + rib_70_elo2_b2743_1_cplx + 4 ser3_tRNA + serT_tRNA + serV_tRNA + 4 thr1_tRNA + thr2_tRNA + 4 thr3_tRNA + thrU_tRNA + 4 trpT_tRNA + 3 tyr1_tRNA + 11 val1_tRNA + 3 val2_tRNA + 5 val3_tRNA. tl_elo_b2743_1_rib2, no gene assigned.
- 1242 EF-G.GTP + 96 EF-Tu.GTP.ala1-tRNA + 24 EF-Tu.GTP.ala2-tRNA + 72 EF-Tu.GTP.arg1-tRNA + 6 EF-Tu.GTP.argU-tRNA + 24 EF-Tu.GTP.argX-tRNA + 24 EF-Tu.GTP.asn1-tRNA + 54 EF-Tu.GTP.asp1-tRNA + 6 EF-Tu.GTP.cysT-tRNA + 72 EF-Tu.GTP.gln1-tRNA + 36 EF-Tu.GTP.gln2-tRNA + 90 EF-Tu.GTP.glu1-tRNA + 60 EF-Tu.GTP.gly1-tRNA + 18 EF-Tu.GTP.glyT-tRNA + 18 EF-Tu.GTP.glyU-tRNA + 30 EF-Tu.GTP.hisR-tRNA + 72 EF-Tu.GTP.ile1-tRNA + 6 EF-Tu.GTP.ile2-tRNA + 48 EF-Tu.GTP.leu1-tRNA + 18 EF-Tu.GTP.leu2-tRNA + 36 EF-Tu.GTP.leuU-tRNA + 6 EF-Tu.GTP.leuW-tRNA + 30 EF-Tu.GTP.leuZ-tRNA + 36 EF-Tu.GTP.lys1-tRNA + 18 EF-Tu.GTP.met1-tRNA + 30 EF-Tu.GTP.phe1-tRNA + 36 EF-Tu.GTP.pro1-tRNA + 6 EF-Tu.GTP.pro2-tRNA + 6 EF-Tu.GTP.proL-tRNA + 12 EF-Tu.GTP.proM-tRNA + 24 EF-Tu.GTP.ser3-tRNA + 6 EF-Tu.GTP.serT-tRNA + 6 EF-Tu.GTP.serV-tRNA + 24 EF-Tu.GTP.thr1-tRNA + 6 EF-Tu.GTP.thr2-tRNA + 24 EF-Tu.GTP.thr3-tRNA + 6 EF-Tu.GTP.thrU-tRNA + 24 EF-Tu.GTP.trpT-tRNA + 18 EF-Tu.GTP.tyr1-tRNA + 66 EF-Tu.GTP.val1-tRNA + 18 EF-Tu.GTP.val2-tRNA + 30 EF-Tu.GTP.val3-tRNA + 6210 mg2 + rib_ini_b2743_6 -> rib_70_elo1_b2743_6_cplx. tl_elo_b2743_6_rib1, no gene assigned.
- 1236 H2O + rib_70_elo1_b2743_6_cplx -> 1236 EF-G.GDP + 1236 EF-Tu.GDP + 90 ala1_tRNA + 24 ala2_tRNA + 72 arg1_tRNA + 6 argU_tRNA + 24 argX_tRNA + 24 asn1_tRNA + 54 asp1_tRNA + 6 cysT_tRNA + 6 fmet_tRNA + 72 gln1_tRNA + 36 gln2_tRNA + 90 glu1_tRNA + 60 gly1_tRNA + 18 glyT_tRNA + 18 glyU_tRNA + 2472 H+ + 30 hisR_tRNA + 72 ile1_tRNA + 6 ile2_tRNA + 48 leu1_tRNA + 18 leu2_tRNA + 36 leuU_tRNA + 6 leuW_tRNA + 30 leuZ_tRNA + 36 lys1_tRNA + 18 met1_tRNA + 6210 mg2 + 30 phe1_tRNA + 2472 Phosphate + 36 pro1_tRNA + 6 pro2_tRNA + 6 proL_tRNA + 12 proM_tRNA + rib_70_elo2_b2743_6_cplx + 24 ser3_tRNA + 6 serT_tRNA + 6 serV_tRNA + 24 thr1_tRNA + 6 thr2_tRNA + 24 thr3_tRNA + 6 thrU_tRNA + 24 trpT_tRNA + 18 tyr1_tRNA + 66 val1_tRNA + 18 val2_tRNA + 30 val3_tRNA. tl_elo_b2743_6_rib2, no gene assigned.
- 3528 EF-G.GTP + 238 EF-Tu.GTP.ala1-tRNA + 98 EF-Tu.GTP.ala2-tRNA + 210 EF-Tu.GTP.arg1-tRNA + 154 EF-Tu.GTP.asn1-tRNA + 294 EF-Tu.GTP.asp1-tRNA + 70 EF-Tu.GTP.cysT-tRNA + 42 EF-Tu.GTP.gln1-tRNA + 84 EF-Tu.GTP.gln2-tRNA + 84 EF-Tu.GTP.glu1-tRNA + 224 EF-Tu.GTP.gly1-tRNA + 42 EF-Tu.GTP.glyT-tRNA + 84 EF-Tu.GTP.glyU-tRNA + 98 EF-Tu.GTP.hisR-tRNA + 168 EF-Tu.GTP.ile1-tRNA + 28 EF-Tu.GTP.ile2-tRNA + 154 EF-Tu.GTP.leu1-tRNA + 56 EF-Tu.GTP.leu2-tRNA + 56 EF-Tu.GTP.leuU-tRNA + 56 EF-Tu.GTP.leuZ-tRNA + 70 EF-Tu.GTP.lys1-tRNA + 42 EF-Tu.GTP.met1-tRNA + 70 EF-Tu.GTP.phe1-tRNA + 196 EF-Tu.GTP.pro1-tRNA + 42 EF-Tu.GTP.proL-tRNA + 70 EF-Tu.GTP.ser1-tRNA + 14 EF-Tu.GTP.ser2-tRNA + 14 EF-Tu.GTP.ser3-tRNA + 42 EF-Tu.GTP.serT-tRNA + 56 EF-Tu.GTP.serV-tRNA + 84 EF-Tu.GTP.thr1-tRNA + 28 EF-Tu.GTP.thr2-tRNA + 98 EF-Tu.GTP.thr3-tRNA + 28 EF-Tu.GTP.thrU-tRNA + 42 EF-Tu.GTP.trpT-tRNA + 70 EF-Tu.GTP.tyr1-tRNA + 182 EF-Tu.GTP.val1-tRNA + 56 EF-Tu.GTP.val2-tRNA + 84 EF-Tu.GTP.val3-tRNA + 17640 mg2 + rib_ini_b2744_14 -> rib_70_elo1_b2744_14_cplx. tl_elo_b2744_14_rib1, no gene assigned.
- 3514 H2O + rib_70_elo1_b2744_14_cplx -> 3514 EF-G.GDP + 3514 EF-Tu.GDP + 238 ala1_tRNA + 98 ala2_tRNA + 210 arg1_tRNA + 154 asn1_tRNA + 294 asp1_tRNA + 70 cysT_tRNA + 14 fmet_tRNA + 42 gln1_tRNA + 84 gln2_tRNA + 84 glu1_tRNA + 224 gly1_tRNA + 42 glyT_tRNA + 84 glyU_tRNA + 7028 H+ + 98 hisR_tRNA + 168 ile1_tRNA + 28 ile2_tRNA + 154 leu1_tRNA + 56 leu2_tRNA + 56 leuU_tRNA + 56 leuZ_tRNA + 70 lys1_tRNA + 42 met1_tRNA + 17640 mg2 + 70 phe1_tRNA + 7028 Phosphate + 196 pro1_tRNA + 42 proL_tRNA + rib_70_elo2_b2744_14_cplx + 70 ser1_tRNA + 14 ser2_tRNA + 14 ser3_tRNA + 42 serT_tRNA + 56 serV_tRNA + 84 thr1_tRNA + 28 thr2_tRNA + 98 thr3_tRNA + 28 thrU_tRNA + 28 trpT_tRNA + 70 tyr1_tRNA + 182 val1_tRNA + 56 val2_tRNA + 84 val3_tRNA. tl_elo_b2744_14_rib2, no gene assigned.
- 252 EF-G.GTP + 17 EF-Tu.GTP.ala1-tRNA + 7 EF-Tu.GTP.ala2-tRNA + 15 EF-Tu.GTP.arg1-tRNA + 11 EF-Tu.GTP.asn1-tRNA + 21 EF-Tu.GTP.asp1-tRNA + 5 EF-Tu.GTP.cysT-tRNA + 3 EF-Tu.GTP.gln1-tRNA + 6 EF-Tu.GTP.gln2-tRNA + 6 EF-Tu.GTP.glu1-tRNA + 16 EF-Tu.GTP.gly1-tRNA + 3 EF-Tu.GTP.glyT-tRNA + 6 EF-Tu.GTP.glyU-tRNA + 7 EF-Tu.GTP.hisR-tRNA + 12 EF-Tu.GTP.ile1-tRNA + 2 EF-Tu.GTP.ile2-tRNA + 11 EF-Tu.GTP.leu1-tRNA + 4 EF-Tu.GTP.leu2-tRNA + 4 EF-Tu.GTP.leuU-tRNA + 4 EF-Tu.GTP.leuZ-tRNA + 5 EF-Tu.GTP.lys1-tRNA + 3 EF-Tu.GTP.met1-tRNA + 5 EF-Tu.GTP.phe1-tRNA + 14 EF-Tu.GTP.pro1-tRNA + 3 EF-Tu.GTP.proL-tRNA + 5 EF-Tu.GTP.ser1-tRNA + EF-Tu.GTP.ser2-tRNA + EF-Tu.GTP.ser3-tRNA + 3 EF-Tu.GTP.serT-tRNA + 4 EF-Tu.GTP.serV-tRNA + 6 EF-Tu.GTP.thr1-tRNA + 2 EF-Tu.GTP.thr2-tRNA + 7 EF-Tu.GTP.thr3-tRNA + 2 EF-Tu.GTP.thrU-tRNA + 3 EF-Tu.GTP.trpT-tRNA + 5 EF-Tu.GTP.tyr1-tRNA + 13 EF-Tu.GTP.val1-tRNA + 4 EF-Tu.GTP.val2-tRNA + 6 EF-Tu.GTP.val3-tRNA + 1260 mg2 + rib_ini_b2744_1 -> rib_70_elo1_b2744_1_cplx. tl_elo_b2744_1_rib1, no gene assigned.
- 251 H2O + rib_70_elo1_b2744_1_cplx -> 251 EF-G.GDP + 251 EF-Tu.GDP + 17 ala1_tRNA + 7 ala2_tRNA + 15 arg1_tRNA + 11 asn1_tRNA + 21 asp1_tRNA + 5 cysT_tRNA + fmet_tRNA + 3 gln1_tRNA + 6 gln2_tRNA + 6 glu1_tRNA + 16 gly1_tRNA + 3 glyT_tRNA + 6 glyU_tRNA + 502 H+ + 7 hisR_tRNA + 12 ile1_tRNA + 2 ile2_tRNA + 11 leu1_tRNA + 4 leu2_tRNA + 4 leuU_tRNA + 4 leuZ_tRNA + 5 lys1_tRNA + 3 met1_tRNA + 1260 mg2 + 5 phe1_tRNA + 502 Phosphate + 14 pro1_tRNA + 3 proL_tRNA + rib_70_elo2_b2744_1_cplx + 5 ser1_tRNA + ser2_tRNA + ser3_tRNA + 3 serT_tRNA + 4 serV_tRNA + 6 thr1_tRNA + 2 thr2_tRNA + 7 thr3_tRNA + 2 thrU_tRNA + 2 trpT_tRNA + 5 tyr1_tRNA + 13 val1_tRNA + 4 val2_tRNA + 6 val3_tRNA. tl_elo_b2744_1_rib2, no gene assigned.
- 1764 EF-G.GTP + 119 EF-Tu.GTP.ala1-tRNA + 49 EF-Tu.GTP.ala2-tRNA + 105 EF-Tu.GTP.arg1-tRNA + 77 EF-Tu.GTP.asn1-tRNA + 147 EF-Tu.GTP.asp1-tRNA + 35 EF-Tu.GTP.cysT-tRNA + 21 EF-Tu.GTP.gln1-tRNA + 42 EF-Tu.GTP.gln2-tRNA + 42 EF-Tu.GTP.glu1-tRNA + 112 EF-Tu.GTP.gly1-tRNA + 21 EF-Tu.GTP.glyT-tRNA + 42 EF-Tu.GTP.glyU-tRNA + 49 EF-Tu.GTP.hisR-tRNA + 84 EF-Tu.GTP.ile1-tRNA + 14 EF-Tu.GTP.ile2-tRNA + 77 EF-Tu.GTP.leu1-tRNA + 28 EF-Tu.GTP.leu2-tRNA + 28 EF-Tu.GTP.leuU-tRNA + 28 EF-Tu.GTP.leuZ-tRNA + 35 EF-Tu.GTP.lys1-tRNA + 21 EF-Tu.GTP.met1-tRNA + 35 EF-Tu.GTP.phe1-tRNA + 98 EF-Tu.GTP.pro1-tRNA + 21 EF-Tu.GTP.proL-tRNA + 35 EF-Tu.GTP.ser1-tRNA + 7 EF-Tu.GTP.ser2-tRNA + 7 EF-Tu.GTP.ser3-tRNA + 21 EF-Tu.GTP.serT-tRNA + 28 EF-Tu.GTP.serV-tRNA + 42 EF-Tu.GTP.thr1-tRNA + 14 EF-Tu.GTP.thr2-tRNA + 49 EF-Tu.GTP.thr3-tRNA + 14 EF-Tu.GTP.thrU-tRNA + 21 EF-Tu.GTP.trpT-tRNA + 35 EF-Tu.GTP.tyr1-tRNA + 91 EF-Tu.GTP.val1-tRNA + 28 EF-Tu.GTP.val2-tRNA + 42 EF-Tu.GTP.val3-tRNA + 8820 mg2 + rib_ini_b2744_7 -> rib_70_elo1_b2744_7_cplx. tl_elo_b2744_7_rib1, no gene assigned.
- 1757 H2O + rib_70_elo1_b2744_7_cplx -> 1757 EF-G.GDP + 1757 EF-Tu.GDP + 119 ala1_tRNA + 49 ala2_tRNA + 105 arg1_tRNA + 77 asn1_tRNA + 147 asp1_tRNA + 35 cysT_tRNA + 7 fmet_tRNA + 21 gln1_tRNA + 42 gln2_tRNA + 42 glu1_tRNA + 112 gly1_tRNA + 21 glyT_tRNA + 42 glyU_tRNA + 3514 H+ + 49 hisR_tRNA + 84 ile1_tRNA + 14 ile2_tRNA + 77 leu1_tRNA + 28 leu2_tRNA + 28 leuU_tRNA + 28 leuZ_tRNA + 35 lys1_tRNA + 21 met1_tRNA + 8820 mg2 + 35 phe1_tRNA + 3514 Phosphate + 98 pro1_tRNA + 21 proL_tRNA + rib_70_elo2_b2744_7_cplx + 35 ser1_tRNA + 7 ser2_tRNA + 7 ser3_tRNA + 21 serT_tRNA + 28 serV_tRNA + 42 thr1_tRNA + 14 thr2_tRNA + 49 thr3_tRNA + 14 thrU_tRNA + 14 trpT_tRNA + 35 tyr1_tRNA + 91 val1_tRNA + 28 val2_tRNA + 42 val3_tRNA. tl_elo_b2744_7_rib2, no gene assigned.
- 3480 EF-G.GTP + 300 EF-Tu.GTP.ala1-tRNA + 100 EF-Tu.GTP.ala2-tRNA + 210 EF-Tu.GTP.arg1-tRNA + 20 EF-Tu.GTP.argU-tRNA + 10 EF-Tu.GTP.argW-tRNA + 20 EF-Tu.GTP.argX-tRNA + 150 EF-Tu.GTP.asn1-tRNA + 180 EF-Tu.GTP.asp1-tRNA + 40 EF-Tu.GTP.cysT-tRNA + 70 EF-Tu.GTP.gln1-tRNA + 120 EF-Tu.GTP.gln2-tRNA + 280 EF-Tu.GTP.glu1-tRNA + 200 EF-Tu.GTP.gly1-tRNA + 20 EF-Tu.GTP.glyT-tRNA + 40 EF-Tu.GTP.glyU-tRNA + 60 EF-Tu.GTP.hisR-tRNA + 110 EF-Tu.GTP.ile1-tRNA + 10 EF-Tu.GTP.ile2-tRNA + 180 EF-Tu.GTP.leu1-tRNA + 60 EF-Tu.GTP.leu2-tRNA + 60 EF-Tu.GTP.leuU-tRNA + 10 EF-Tu.GTP.leuW-tRNA + 70 EF-Tu.GTP.leuZ-tRNA + 170 EF-Tu.GTP.lys1-tRNA + 30 EF-Tu.GTP.met1-tRNA + 160 EF-Tu.GTP.phe1-tRNA + 70 EF-Tu.GTP.pro1-tRNA + 10 EF-Tu.GTP.pro2-tRNA + 10 EF-Tu.GTP.proL-tRNA + 10 EF-Tu.GTP.proM-tRNA + 10 EF-Tu.GTP.ser3-tRNA + 110 EF-Tu.GTP.serV-tRNA + 90 EF-Tu.GTP.thr1-tRNA + 40 EF-Tu.GTP.thr2-tRNA + 10 EF-Tu.GTP.thr3-tRNA + 20 EF-Tu.GTP.thrU-tRNA + 90 EF-Tu.GTP.trpT-tRNA + 50 EF-Tu.GTP.tyr1-tRNA + 120 EF-Tu.GTP.val1-tRNA + 60 EF-Tu.GTP.val2-tRNA + 100 EF-Tu.GTP.val3-tRNA + 17400 mg2 + rib_ini_b2745_10 -> rib_70_elo1_b2745_10_cplx. tl_elo_b2745_10_rib1, no gene assigned.
- 3470 H2O + rib_70_elo1_b2745_10_cplx -> 3470 EF-G.GDP + 3470 EF-Tu.GDP + 300 ala1_tRNA + 100 ala2_tRNA + 210 arg1_tRNA + 20 argU_tRNA + 10 argW_tRNA + 20 argX_tRNA + 150 asn1_tRNA + 180 asp1_tRNA + 40 cysT_tRNA + 10 fmet_tRNA + 70 gln1_tRNA + 120 gln2_tRNA + 270 glu1_tRNA + 200 gly1_tRNA + 20 glyT_tRNA + 40 glyU_tRNA + 6940 H+ + 60 hisR_tRNA + 110 ile1_tRNA + 10 ile2_tRNA + 180 leu1_tRNA + 60 leu2_tRNA + 60 leuU_tRNA + 10 leuW_tRNA + 70 leuZ_tRNA + 170 lys1_tRNA + 30 met1_tRNA + 17400 mg2 + 160 phe1_tRNA + 6940 Phosphate + 70 pro1_tRNA + 10 pro2_tRNA + 10 proL_tRNA + 10 proM_tRNA + rib_70_elo2_b2745_10_cplx + 10 ser3_tRNA + 110 serV_tRNA + 90 thr1_tRNA + 40 thr2_tRNA + 10 thr3_tRNA + 20 thrU_tRNA + 90 trpT_tRNA + 50 tyr1_tRNA + 120 val1_tRNA + 60 val2_tRNA + 100 val3_tRNA. tl_elo_b2745_10_rib2, no gene assigned.
- 348 EF-G.GTP + 30 EF-Tu.GTP.ala1-tRNA + 10 EF-Tu.GTP.ala2-tRNA + 21 EF-Tu.GTP.arg1-tRNA + 2 EF-Tu.GTP.argU-tRNA + EF-Tu.GTP.argW-tRNA + 2 EF-Tu.GTP.argX-tRNA + 15 EF-Tu.GTP.asn1-tRNA + 18 EF-Tu.GTP.asp1-tRNA + 4 EF-Tu.GTP.cysT-tRNA + 7 EF-Tu.GTP.gln1-tRNA + 12 EF-Tu.GTP.gln2-tRNA + 28 EF-Tu.GTP.glu1-tRNA + 20 EF-Tu.GTP.gly1-tRNA + 2 EF-Tu.GTP.glyT-tRNA + 4 EF-Tu.GTP.glyU-tRNA + 6 EF-Tu.GTP.hisR-tRNA + 11 EF-Tu.GTP.ile1-tRNA + EF-Tu.GTP.ile2-tRNA + 18 EF-Tu.GTP.leu1-tRNA + 6 EF-Tu.GTP.leu2-tRNA + 6 EF-Tu.GTP.leuU-tRNA + EF-Tu.GTP.leuW-tRNA + 7 EF-Tu.GTP.leuZ-tRNA + 17 EF-Tu.GTP.lys1-tRNA + 3 EF-Tu.GTP.met1-tRNA + 16 EF-Tu.GTP.phe1-tRNA + 7 EF-Tu.GTP.pro1-tRNA + EF-Tu.GTP.pro2-tRNA + EF-Tu.GTP.proL-tRNA + EF-Tu.GTP.proM-tRNA + EF-Tu.GTP.ser3-tRNA + 11 EF-Tu.GTP.serV-tRNA + 9 EF-Tu.GTP.thr1-tRNA + 4 EF-Tu.GTP.thr2-tRNA + EF-Tu.GTP.thr3-tRNA + 2 EF-Tu.GTP.thrU-tRNA + 9 EF-Tu.GTP.trpT-tRNA + 5 EF-Tu.GTP.tyr1-tRNA + 12 EF-Tu.GTP.val1-tRNA + 6 EF-Tu.GTP.val2-tRNA + 10 EF-Tu.GTP.val3-tRNA + 1740 mg2 + rib_ini_b2745_1 -> rib_70_elo1_b2745_1_cplx. tl_elo_b2745_1_rib1, no gene assigned.
- 347 H2O + rib_70_elo1_b2745_1_cplx -> 347 EF-G.GDP + 347 EF-Tu.GDP + 30 ala1_tRNA + 10 ala2_tRNA + 21 arg1_tRNA + 2 argU_tRNA + argW_tRNA + 2 argX_tRNA + 15 asn1_tRNA + 18 asp1_tRNA + 4 cysT_tRNA + fmet_tRNA + 7 gln1_tRNA + 12 gln2_tRNA + 27 glu1_tRNA + 20 gly1_tRNA + 2 glyT_tRNA + 4 glyU_tRNA + 694 H+ + 6 hisR_tRNA + 11 ile1_tRNA + ile2_tRNA + 18 leu1_tRNA + 6 leu2_tRNA + 6 leuU_tRNA + leuW_tRNA + 7 leuZ_tRNA + 17 lys1_tRNA + 3 met1_tRNA + 1740 mg2 + 16 phe1_tRNA + 694 Phosphate + 7 pro1_tRNA + pro2_tRNA + proL_tRNA + proM_tRNA + rib_70_elo2_b2745_1_cplx + ser3_tRNA + 11 serV_tRNA + 9 thr1_tRNA + 4 thr2_tRNA + thr3_tRNA + 2 thrU_tRNA + 9 trpT_tRNA + 5 tyr1_tRNA + 12 val1_tRNA + 6 val2_tRNA + 10 val3_tRNA. tl_elo_b2745_1_rib2, no gene assigned.
- 6960 EF-G.GTP + 600 EF-Tu.GTP.ala1-tRNA + 200 EF-Tu.GTP.ala2-tRNA + 420 EF-Tu.GTP.arg1-tRNA + 40 EF-Tu.GTP.argU-tRNA + 20 EF-Tu.GTP.argW-tRNA + 40 EF-Tu.GTP.argX-tRNA + 300 EF-Tu.GTP.asn1-tRNA + 360 EF-Tu.GTP.asp1-tRNA + 80 EF-Tu.GTP.cysT-tRNA + 140 EF-Tu.GTP.gln1-tRNA + 240 EF-Tu.GTP.gln2-tRNA + 560 EF-Tu.GTP.glu1-tRNA + 400 EF-Tu.GTP.gly1-tRNA + 40 EF-Tu.GTP.glyT-tRNA + 80 EF-Tu.GTP.glyU-tRNA + 120 EF-Tu.GTP.hisR-tRNA + 220 EF-Tu.GTP.ile1-tRNA + 20 EF-Tu.GTP.ile2-tRNA + 360 EF-Tu.GTP.leu1-tRNA + 120 EF-Tu.GTP.leu2-tRNA + 120 EF-Tu.GTP.leuU-tRNA + 20 EF-Tu.GTP.leuW-tRNA + 140 EF-Tu.GTP.leuZ-tRNA + 340 EF-Tu.GTP.lys1-tRNA + 60 EF-Tu.GTP.met1-tRNA + 320 EF-Tu.GTP.phe1-tRNA + 140 EF-Tu.GTP.pro1-tRNA + 20 EF-Tu.GTP.pro2-tRNA + 20 EF-Tu.GTP.proL-tRNA + 20 EF-Tu.GTP.proM-tRNA + 20 EF-Tu.GTP.ser3-tRNA + 220 EF-Tu.GTP.serV-tRNA + 180 EF-Tu.GTP.thr1-tRNA + 80 EF-Tu.GTP.thr2-tRNA + 20 EF-Tu.GTP.thr3-tRNA + 40 EF-Tu.GTP.thrU-tRNA + 180 EF-Tu.GTP.trpT-tRNA + 100 EF-Tu.GTP.tyr1-tRNA + 240 EF-Tu.GTP.val1-tRNA + 120 EF-Tu.GTP.val2-tRNA + 200 EF-Tu.GTP.val3-tRNA + 34800 mg2 + rib_ini_b2745_20 -> rib_70_elo1_b2745_20_cplx. tl_elo_b2745_20_rib1, no gene assigned.
- 6940 H2O + rib_70_elo1_b2745_20_cplx -> 6940 EF-G.GDP + 6940 EF-Tu.GDP + 600 ala1_tRNA + 200 ala2_tRNA + 420 arg1_tRNA + 40 argU_tRNA + 20 argW_tRNA + 40 argX_tRNA + 300 asn1_tRNA + 360 asp1_tRNA + 80 cysT_tRNA + 20 fmet_tRNA + 140 gln1_tRNA + 240 gln2_tRNA + 540 glu1_tRNA + 400 gly1_tRNA + 40 glyT_tRNA + 80 glyU_tRNA + 13880 H+ + 120 hisR_tRNA + 220 ile1_tRNA + 20 ile2_tRNA + 360 leu1_tRNA + 120 leu2_tRNA + 120 leuU_tRNA + 20 leuW_tRNA + 140 leuZ_tRNA + 340 lys1_tRNA + 60 met1_tRNA + 34800 mg2 + 320 phe1_tRNA + 13880 Phosphate + 140 pro1_tRNA + 20 pro2_tRNA + 20 proL_tRNA + 20 proM_tRNA + rib_70_elo2_b2745_20_cplx + 20 ser3_tRNA + 220 serV_tRNA + 180 thr1_tRNA + 80 thr2_tRNA + 20 thr3_tRNA + 40 thrU_tRNA + 180 trpT_tRNA + 100 tyr1_tRNA + 240 val1_tRNA + 120 val2_tRNA + 200 val3_tRNA. tl_elo_b2745_20_rib2, no gene assigned.
- 158 EF-G.GTP + 14 EF-Tu.GTP.ala1-tRNA + 6 EF-Tu.GTP.ala2-tRNA + 8 EF-Tu.GTP.arg1-tRNA + 2 EF-Tu.GTP.asn1-tRNA + 12 EF-Tu.GTP.asp1-tRNA + 2 EF-Tu.GTP.cysT-tRNA + 2 EF-Tu.GTP.gln1-tRNA + EF-Tu.GTP.gln2-tRNA + 8 EF-Tu.GTP.glu1-tRNA + 13 EF-Tu.GTP.gly1-tRNA + 4 EF-Tu.GTP.glyT-tRNA + 3 EF-Tu.GTP.glyU-tRNA + 6 EF-Tu.GTP.hisR-tRNA + 13 EF-Tu.GTP.ile1-tRNA + 5 EF-Tu.GTP.leu1-tRNA + 4 EF-Tu.GTP.leu2-tRNA + 5 EF-Tu.GTP.leuU-tRNA + 2 EF-Tu.GTP.leuW-tRNA + 9 EF-Tu.GTP.lys1-tRNA + 3 EF-Tu.GTP.met1-tRNA + 6 EF-Tu.GTP.phe1-tRNA + 4 EF-Tu.GTP.pro1-tRNA + EF-Tu.GTP.pro2-tRNA + 2 EF-Tu.GTP.proM-tRNA + EF-Tu.GTP.ser2-tRNA + EF-Tu.GTP.serV-tRNA + 4 EF-Tu.GTP.thr1-tRNA + 3 EF-Tu.GTP.thr2-tRNA + EF-Tu.GTP.thr3-tRNA + EF-Tu.GTP.thrU-tRNA + EF-Tu.GTP.trpT-tRNA + 2 EF-Tu.GTP.tyr1-tRNA + 6 EF-Tu.GTP.val1-tRNA + 2 EF-Tu.GTP.val2-tRNA + EF-Tu.GTP.val3-tRNA + 790 mg2 + rib_ini_b2746_1 -> rib_70_elo1_b2746_1_cplx. tl_elo_b2746_1_rib1, no gene assigned.
- 157 H2O + rib_70_elo1_b2746_1_cplx -> 157 EF-G.GDP + 157 EF-Tu.GDP + 14 ala1_tRNA + 6 ala2_tRNA + 8 arg1_tRNA + 2 asn1_tRNA + 12 asp1_tRNA + 2 cysT_tRNA + fmet_tRNA + 2 gln1_tRNA + gln2_tRNA + 8 glu1_tRNA + 13 gly1_tRNA + 4 glyT_tRNA + 3 glyU_tRNA + 314 H+ + 6 hisR_tRNA + 13 ile1_tRNA + 5 leu1_tRNA + 4 leu2_tRNA + 5 leuU_tRNA + 2 leuW_tRNA + 8 lys1_tRNA + 3 met1_tRNA + 790 mg2 + 6 phe1_tRNA + 314 Phosphate + 4 pro1_tRNA + pro2_tRNA + 2 proM_tRNA + rib_70_elo2_b2746_1_cplx + ser2_tRNA + serV_tRNA + 4 thr1_tRNA + 3 thr2_tRNA + thr3_tRNA + thrU_tRNA + trpT_tRNA + 2 tyr1_tRNA + 6 val1_tRNA + 2 val2_tRNA + val3_tRNA. tl_elo_b2746_1_rib2, no gene assigned.
- 632 EF-G.GTP + 56 EF-Tu.GTP.ala1-tRNA + 24 EF-Tu.GTP.ala2-tRNA + 32 EF-Tu.GTP.arg1-tRNA + 8 EF-Tu.GTP.asn1-tRNA + 48 EF-Tu.GTP.asp1-tRNA + 8 EF-Tu.GTP.cysT-tRNA + 8 EF-Tu.GTP.gln1-tRNA + 4 EF-Tu.GTP.gln2-tRNA + 32 EF-Tu.GTP.glu1-tRNA + 52 EF-Tu.GTP.gly1-tRNA + 16 EF-Tu.GTP.glyT-tRNA + 12 EF-Tu.GTP.glyU-tRNA + 24 EF-Tu.GTP.hisR-tRNA + 52 EF-Tu.GTP.ile1-tRNA + 20 EF-Tu.GTP.leu1-tRNA + 16 EF-Tu.GTP.leu2-tRNA + 20 EF-Tu.GTP.leuU-tRNA + 8 EF-Tu.GTP.leuW-tRNA + 36 EF-Tu.GTP.lys1-tRNA + 12 EF-Tu.GTP.met1-tRNA + 24 EF-Tu.GTP.phe1-tRNA + 16 EF-Tu.GTP.pro1-tRNA + 4 EF-Tu.GTP.pro2-tRNA + 8 EF-Tu.GTP.proM-tRNA + 4 EF-Tu.GTP.ser2-tRNA + 4 EF-Tu.GTP.serV-tRNA + 16 EF-Tu.GTP.thr1-tRNA + 12 EF-Tu.GTP.thr2-tRNA + 4 EF-Tu.GTP.thr3-tRNA + 4 EF-Tu.GTP.thrU-tRNA + 4 EF-Tu.GTP.trpT-tRNA + 8 EF-Tu.GTP.tyr1-tRNA + 24 EF-Tu.GTP.val1-tRNA + 8 EF-Tu.GTP.val2-tRNA + 4 EF-Tu.GTP.val3-tRNA + 3160 mg2 + rib_ini_b2746_4 -> rib_70_elo1_b2746_4_cplx. tl_elo_b2746_4_rib1, no gene assigned.
- 628 H2O + rib_70_elo1_b2746_4_cplx -> 628 EF-G.GDP + 628 EF-Tu.GDP + 56 ala1_tRNA + 24 ala2_tRNA + 32 arg1_tRNA + 8 asn1_tRNA + 48 asp1_tRNA + 8 cysT_tRNA + 4 fmet_tRNA + 8 gln1_tRNA + 4 gln2_tRNA + 32 glu1_tRNA + 52 gly1_tRNA + 16 glyT_tRNA + 12 glyU_tRNA + 1256 H+ + 24 hisR_tRNA + 52 ile1_tRNA + 20 leu1_tRNA + 16 leu2_tRNA + 20 leuU_tRNA + 8 leuW_tRNA + 32 lys1_tRNA + 12 met1_tRNA + 3160 mg2 + 24 phe1_tRNA + 1256 Phosphate + 16 pro1_tRNA + 4 pro2_tRNA + 8 proM_tRNA + rib_70_elo2_b2746_4_cplx + 4 ser2_tRNA + 4 serV_tRNA + 16 thr1_tRNA + 12 thr2_tRNA + 4 thr3_tRNA + 4 thrU_tRNA + 4 trpT_tRNA + 8 tyr1_tRNA + 24 val1_tRNA + 8 val2_tRNA + 4 val3_tRNA. tl_elo_b2746_4_rib2, no gene assigned.
- 1422 EF-G.GTP + 126 EF-Tu.GTP.ala1-tRNA + 54 EF-Tu.GTP.ala2-tRNA + 72 EF-Tu.GTP.arg1-tRNA + 18 EF-Tu.GTP.asn1-tRNA + 108 EF-Tu.GTP.asp1-tRNA + 18 EF-Tu.GTP.cysT-tRNA + 18 EF-Tu.GTP.gln1-tRNA + 9 EF-Tu.GTP.gln2-tRNA + 72 EF-Tu.GTP.glu1-tRNA + 117 EF-Tu.GTP.gly1-tRNA + 36 EF-Tu.GTP.glyT-tRNA + 27 EF-Tu.GTP.glyU-tRNA + 54 EF-Tu.GTP.hisR-tRNA + 117 EF-Tu.GTP.ile1-tRNA + 45 EF-Tu.GTP.leu1-tRNA + 36 EF-Tu.GTP.leu2-tRNA + 45 EF-Tu.GTP.leuU-tRNA + 18 EF-Tu.GTP.leuW-tRNA + 81 EF-Tu.GTP.lys1-tRNA + 27 EF-Tu.GTP.met1-tRNA + 54 EF-Tu.GTP.phe1-tRNA + 36 EF-Tu.GTP.pro1-tRNA + 9 EF-Tu.GTP.pro2-tRNA + 18 EF-Tu.GTP.proM-tRNA + 9 EF-Tu.GTP.ser2-tRNA + 9 EF-Tu.GTP.serV-tRNA + 36 EF-Tu.GTP.thr1-tRNA + 27 EF-Tu.GTP.thr2-tRNA + 9 EF-Tu.GTP.thr3-tRNA + 9 EF-Tu.GTP.thrU-tRNA + 9 EF-Tu.GTP.trpT-tRNA + 18 EF-Tu.GTP.tyr1-tRNA + 54 EF-Tu.GTP.val1-tRNA + 18 EF-Tu.GTP.val2-tRNA + 9 EF-Tu.GTP.val3-tRNA + 7110 mg2 + rib_ini_b2746_9 -> rib_70_elo1_b2746_9_cplx. tl_elo_b2746_9_rib1, no gene assigned.
- 1413 H2O + rib_70_elo1_b2746_9_cplx -> 1413 EF-G.GDP + 1413 EF-Tu.GDP + 126 ala1_tRNA + 54 ala2_tRNA + 72 arg1_tRNA + 18 asn1_tRNA + 108 asp1_tRNA + 18 cysT_tRNA + 9 fmet_tRNA + 18 gln1_tRNA + 9 gln2_tRNA + 72 glu1_tRNA + 117 gly1_tRNA + 36 glyT_tRNA + 27 glyU_tRNA + 2826 H+ + 54 hisR_tRNA + 117 ile1_tRNA + 45 leu1_tRNA + 36 leu2_tRNA + 45 leuU_tRNA + 18 leuW_tRNA + 72 lys1_tRNA + 27 met1_tRNA + 7110 mg2 + 54 phe1_tRNA + 2826 Phosphate + 36 pro1_tRNA + 9 pro2_tRNA + 18 proM_tRNA + rib_70_elo2_b2746_9_cplx + 9 ser2_tRNA + 9 serV_tRNA + 36 thr1_tRNA + 27 thr2_tRNA + 9 thr3_tRNA + 9 thrU_tRNA + 9 trpT_tRNA + 18 tyr1_tRNA + 54 val1_tRNA + 18 val2_tRNA + 9 val3_tRNA. tl_elo_b2746_9_rib2, no gene assigned.
- 3055 EF-G.GTP + 260 EF-Tu.GTP.ala1-tRNA + 143 EF-Tu.GTP.ala2-tRNA + 208 EF-Tu.GTP.arg1-tRNA + 13 EF-Tu.GTP.argX-tRNA + 91 EF-Tu.GTP.asn1-tRNA + 195 EF-Tu.GTP.asp1-tRNA + 65 EF-Tu.GTP.cysT-tRNA + 52 EF-Tu.GTP.gln1-tRNA + 78 EF-Tu.GTP.gln2-tRNA + 169 EF-Tu.GTP.glu1-tRNA + 143 EF-Tu.GTP.gly1-tRNA + 26 EF-Tu.GTP.glyT-tRNA + 26 EF-Tu.GTP.glyU-tRNA + 156 EF-Tu.GTP.hisR-tRNA + 117 EF-Tu.GTP.ile1-tRNA + 13 EF-Tu.GTP.ile2-tRNA + 130 EF-Tu.GTP.leu1-tRNA + 104 EF-Tu.GTP.leu2-tRNA + 78 EF-Tu.GTP.leuU-tRNA + 13 EF-Tu.GTP.leuW-tRNA + 26 EF-Tu.GTP.leuZ-tRNA + 78 EF-Tu.GTP.lys1-tRNA + 26 EF-Tu.GTP.met1-tRNA + 78 EF-Tu.GTP.phe1-tRNA + 65 EF-Tu.GTP.pro1-tRNA + 78 EF-Tu.GTP.pro2-tRNA + 13 EF-Tu.GTP.proL-tRNA + 13 EF-Tu.GTP.proM-tRNA + 13 EF-Tu.GTP.ser1-tRNA + 26 EF-Tu.GTP.ser3-tRNA + 13 EF-Tu.GTP.serT-tRNA + 52 EF-Tu.GTP.serV-tRNA + 104 EF-Tu.GTP.thr1-tRNA + 39 EF-Tu.GTP.thr2-tRNA + 65 EF-Tu.GTP.thr3-tRNA + 13 EF-Tu.GTP.thrU-tRNA + 26 EF-Tu.GTP.trpT-tRNA + 39 EF-Tu.GTP.tyr1-tRNA + 104 EF-Tu.GTP.val1-tRNA + 52 EF-Tu.GTP.val2-tRNA + 52 EF-Tu.GTP.val3-tRNA + 15275 mg2 + rib_ini_b2747_13 -> rib_70_elo1_b2747_13_cplx. tl_elo_b2747_13_rib1, no gene assigned.
- 3042 H2O + rib_70_elo1_b2747_13_cplx -> 3042 EF-G.GDP + 3042 EF-Tu.GDP + 260 ala1_tRNA + 143 ala2_tRNA + 208 arg1_tRNA + 13 argX_tRNA + 91 asn1_tRNA + 195 asp1_tRNA + 65 cysT_tRNA + 13 fmet_tRNA + 52 gln1_tRNA + 78 gln2_tRNA + 169 glu1_tRNA + 143 gly1_tRNA + 26 glyT_tRNA + 26 glyU_tRNA + 6084 H+ + 156 hisR_tRNA + 117 ile1_tRNA + 13 ile2_tRNA + 130 leu1_tRNA + 104 leu2_tRNA + 78 leuU_tRNA + 13 leuW_tRNA + 26 leuZ_tRNA + 78 lys1_tRNA + 26 met1_tRNA + 15275 mg2 + 78 phe1_tRNA + 6084 Phosphate + 65 pro1_tRNA + 78 pro2_tRNA + 13 proL_tRNA + 13 proM_tRNA + rib_70_elo2_b2747_13_cplx + 13 ser1_tRNA + 26 ser3_tRNA + 13 serT_tRNA + 52 serV_tRNA + 104 thr1_tRNA + 39 thr2_tRNA + 65 thr3_tRNA + 26 trpT_tRNA + 39 tyr1_tRNA + 104 val1_tRNA + 52 val2_tRNA + 52 val3_tRNA. tl_elo_b2747_13_rib2, no gene assigned.
- 235 EF-G.GTP + 20 EF-Tu.GTP.ala1-tRNA + 11 EF-Tu.GTP.ala2-tRNA + 16 EF-Tu.GTP.arg1-tRNA + EF-Tu.GTP.argX-tRNA + 7 EF-Tu.GTP.asn1-tRNA + 15 EF-Tu.GTP.asp1-tRNA + 5 EF-Tu.GTP.cysT-tRNA + 4 EF-Tu.GTP.gln1-tRNA + 6 EF-Tu.GTP.gln2-tRNA + 13 EF-Tu.GTP.glu1-tRNA + 11 EF-Tu.GTP.gly1-tRNA + 2 EF-Tu.GTP.glyT-tRNA + 2 EF-Tu.GTP.glyU-tRNA + 12 EF-Tu.GTP.hisR-tRNA + 9 EF-Tu.GTP.ile1-tRNA + EF-Tu.GTP.ile2-tRNA + 10 EF-Tu.GTP.leu1-tRNA + 8 EF-Tu.GTP.leu2-tRNA + 6 EF-Tu.GTP.leuU-tRNA + EF-Tu.GTP.leuW-tRNA + 2 EF-Tu.GTP.leuZ-tRNA + 6 EF-Tu.GTP.lys1-tRNA + 2 EF-Tu.GTP.met1-tRNA + 6 EF-Tu.GTP.phe1-tRNA + 5 EF-Tu.GTP.pro1-tRNA + 6 EF-Tu.GTP.pro2-tRNA + EF-Tu.GTP.proL-tRNA + EF-Tu.GTP.proM-tRNA + EF-Tu.GTP.ser1-tRNA + 2 EF-Tu.GTP.ser3-tRNA + EF-Tu.GTP.serT-tRNA + 4 EF-Tu.GTP.serV-tRNA + 8 EF-Tu.GTP.thr1-tRNA + 3 EF-Tu.GTP.thr2-tRNA + 5 EF-Tu.GTP.thr3-tRNA + EF-Tu.GTP.thrU-tRNA + 2 EF-Tu.GTP.trpT-tRNA + 3 EF-Tu.GTP.tyr1-tRNA + 8 EF-Tu.GTP.val1-tRNA + 4 EF-Tu.GTP.val2-tRNA + 4 EF-Tu.GTP.val3-tRNA + 1175 mg2 + rib_ini_b2747_1 -> rib_70_elo1_b2747_1_cplx. tl_elo_b2747_1_rib1, no gene assigned.
- 234 H2O + rib_70_elo1_b2747_1_cplx -> 234 EF-G.GDP + 234 EF-Tu.GDP + 20 ala1_tRNA + 11 ala2_tRNA + 16 arg1_tRNA + argX_tRNA + 7 asn1_tRNA + 15 asp1_tRNA + 5 cysT_tRNA + fmet_tRNA + 4 gln1_tRNA + 6 gln2_tRNA + 13 glu1_tRNA + 11 gly1_tRNA + 2 glyT_tRNA + 2 glyU_tRNA + 468 H+ + 12 hisR_tRNA + 9 ile1_tRNA + ile2_tRNA + 10 leu1_tRNA + 8 leu2_tRNA + 6 leuU_tRNA + leuW_tRNA + 2 leuZ_tRNA + 6 lys1_tRNA + 2 met1_tRNA + 1175 mg2 + 6 phe1_tRNA + 468 Phosphate + 5 pro1_tRNA + 6 pro2_tRNA + proL_tRNA + proM_tRNA + rib_70_elo2_b2747_1_cplx + ser1_tRNA + 2 ser3_tRNA + serT_tRNA + 4 serV_tRNA + 8 thr1_tRNA + 3 thr2_tRNA + 5 thr3_tRNA + 2 trpT_tRNA + 3 tyr1_tRNA + 8 val1_tRNA + 4 val2_tRNA + 4 val3_tRNA. tl_elo_b2747_1_rib2, no gene assigned.
- 1410 EF-G.GTP + 120 EF-Tu.GTP.ala1-tRNA + 66 EF-Tu.GTP.ala2-tRNA + 96 EF-Tu.GTP.arg1-tRNA + 6 EF-Tu.GTP.argX-tRNA + 42 EF-Tu.GTP.asn1-tRNA + 90 EF-Tu.GTP.asp1-tRNA + 30 EF-Tu.GTP.cysT-tRNA + 24 EF-Tu.GTP.gln1-tRNA + 36 EF-Tu.GTP.gln2-tRNA + 78 EF-Tu.GTP.glu1-tRNA + 66 EF-Tu.GTP.gly1-tRNA + 12 EF-Tu.GTP.glyT-tRNA + 12 EF-Tu.GTP.glyU-tRNA + 72 EF-Tu.GTP.hisR-tRNA + 54 EF-Tu.GTP.ile1-tRNA + 6 EF-Tu.GTP.ile2-tRNA + 60 EF-Tu.GTP.leu1-tRNA + 48 EF-Tu.GTP.leu2-tRNA + 36 EF-Tu.GTP.leuU-tRNA + 6 EF-Tu.GTP.leuW-tRNA + 12 EF-Tu.GTP.leuZ-tRNA + 36 EF-Tu.GTP.lys1-tRNA + 12 EF-Tu.GTP.met1-tRNA + 36 EF-Tu.GTP.phe1-tRNA + 30 EF-Tu.GTP.pro1-tRNA + 36 EF-Tu.GTP.pro2-tRNA + 6 EF-Tu.GTP.proL-tRNA + 6 EF-Tu.GTP.proM-tRNA + 6 EF-Tu.GTP.ser1-tRNA + 12 EF-Tu.GTP.ser3-tRNA + 6 EF-Tu.GTP.serT-tRNA + 24 EF-Tu.GTP.serV-tRNA + 48 EF-Tu.GTP.thr1-tRNA + 18 EF-Tu.GTP.thr2-tRNA + 30 EF-Tu.GTP.thr3-tRNA + 6 EF-Tu.GTP.thrU-tRNA + 12 EF-Tu.GTP.trpT-tRNA + 18 EF-Tu.GTP.tyr1-tRNA + 48 EF-Tu.GTP.val1-tRNA + 24 EF-Tu.GTP.val2-tRNA + 24 EF-Tu.GTP.val3-tRNA + 7050 mg2 + rib_ini_b2747_6 -> rib_70_elo1_b2747_6_cplx. tl_elo_b2747_6_rib1, no gene assigned.
- 1404 H2O + rib_70_elo1_b2747_6_cplx -> 1404 EF-G.GDP + 1404 EF-Tu.GDP + 120 ala1_tRNA + 66 ala2_tRNA + 96 arg1_tRNA + 6 argX_tRNA + 42 asn1_tRNA + 90 asp1_tRNA + 30 cysT_tRNA + 6 fmet_tRNA + 24 gln1_tRNA + 36 gln2_tRNA + 78 glu1_tRNA + 66 gly1_tRNA + 12 glyT_tRNA + 12 glyU_tRNA + 2808 H+ + 72 hisR_tRNA + 54 ile1_tRNA + 6 ile2_tRNA + 60 leu1_tRNA + 48 leu2_tRNA + 36 leuU_tRNA + 6 leuW_tRNA + 12 leuZ_tRNA + 36 lys1_tRNA + 12 met1_tRNA + 7050 mg2 + 36 phe1_tRNA + 2808 Phosphate + 30 pro1_tRNA + 36 pro2_tRNA + 6 proL_tRNA + 6 proM_tRNA + rib_70_elo2_b2747_6_cplx + 6 ser1_tRNA + 12 ser3_tRNA + 6 serT_tRNA + 24 serV_tRNA + 48 thr1_tRNA + 18 thr2_tRNA + 30 thr3_tRNA + 12 trpT_tRNA + 18 tyr1_tRNA + 48 val1_tRNA + 24 val2_tRNA + 24 val3_tRNA. tl_elo_b2747_6_rib2, no gene assigned.
- 2200 EF-G.GTP + 99 EF-Tu.GTP.ala1-tRNA + 66 EF-Tu.GTP.ala2-tRNA + 154 EF-Tu.GTP.arg1-tRNA + 22 EF-Tu.GTP.argU-tRNA + 88 EF-Tu.GTP.asn1-tRNA + 121 EF-Tu.GTP.asp1-tRNA + 22 EF-Tu.GTP.cysT-tRNA + 33 EF-Tu.GTP.gln1-tRNA + 44 EF-Tu.GTP.gln2-tRNA + 187 EF-Tu.GTP.glu1-tRNA + 121 EF-Tu.GTP.gly1-tRNA + 44 EF-Tu.GTP.glyT-tRNA + 33 EF-Tu.GTP.glyU-tRNA + 110 EF-Tu.GTP.hisR-tRNA + 77 EF-Tu.GTP.ile1-tRNA + 11 EF-Tu.GTP.ile2-tRNA + 110 EF-Tu.GTP.leu1-tRNA + 33 EF-Tu.GTP.leu2-tRNA + 44 EF-Tu.GTP.leuU-tRNA + 11 EF-Tu.GTP.leuW-tRNA + 66 EF-Tu.GTP.leuZ-tRNA + 66 EF-Tu.GTP.lys1-tRNA + 22 EF-Tu.GTP.met1-tRNA + 66 EF-Tu.GTP.phe1-tRNA + 22 EF-Tu.GTP.pro1-tRNA + 11 EF-Tu.GTP.pro2-tRNA + 11 EF-Tu.GTP.proL-tRNA + 11 EF-Tu.GTP.proM-tRNA + 44 EF-Tu.GTP.ser1-tRNA + 22 EF-Tu.GTP.ser3-tRNA + 11 EF-Tu.GTP.serT-tRNA + 44 EF-Tu.GTP.serV-tRNA + 22 EF-Tu.GTP.thr1-tRNA + 11 EF-Tu.GTP.thr2-tRNA + 44 EF-Tu.GTP.thr3-tRNA + 11 EF-Tu.GTP.thrU-tRNA + 22 EF-Tu.GTP.trpT-tRNA + 33 EF-Tu.GTP.tyr1-tRNA + 110 EF-Tu.GTP.val1-tRNA + 77 EF-Tu.GTP.val2-tRNA + 44 EF-Tu.GTP.val3-tRNA + 11000 mg2 + rib_ini_b2750_11 -> rib_70_elo1_b2750_11_cplx. tl_elo_b2750_11_rib1, no gene assigned.
- 2189 H2O + rib_70_elo1_b2750_11_cplx -> 2189 EF-G.GDP + 2189 EF-Tu.GDP + 99 ala1_tRNA + 66 ala2_tRNA + 154 arg1_tRNA + 22 argU_tRNA + 88 asn1_tRNA + 121 asp1_tRNA + 22 cysT_tRNA + 11 fmet_tRNA + 33 gln1_tRNA + 44 gln2_tRNA + 187 glu1_tRNA + 121 gly1_tRNA + 44 glyT_tRNA + 33 glyU_tRNA + 4378 H+ + 110 hisR_tRNA + 77 ile1_tRNA + 11 ile2_tRNA + 110 leu1_tRNA + 33 leu2_tRNA + 44 leuU_tRNA + 11 leuW_tRNA + 66 leuZ_tRNA + 66 lys1_tRNA + 22 met1_tRNA + 11000 mg2 + 66 phe1_tRNA + 4378 Phosphate + 22 pro1_tRNA + 11 pro2_tRNA + 11 proL_tRNA + 11 proM_tRNA + rib_70_elo2_b2750_11_cplx + 33 ser1_tRNA + 22 ser3_tRNA + 11 serT_tRNA + 44 serV_tRNA + 22 thr1_tRNA + 11 thr2_tRNA + 44 thr3_tRNA + 11 thrU_tRNA + 22 trpT_tRNA + 33 tyr1_tRNA + 110 val1_tRNA + 77 val2_tRNA + 44 val3_tRNA. tl_elo_b2750_11_rib2, no gene assigned.
- 200 EF-G.GTP + 9 EF-Tu.GTP.ala1-tRNA + 6 EF-Tu.GTP.ala2-tRNA + 14 EF-Tu.GTP.arg1-tRNA + 2 EF-Tu.GTP.argU-tRNA + 8 EF-Tu.GTP.asn1-tRNA + 11 EF-Tu.GTP.asp1-tRNA + 2 EF-Tu.GTP.cysT-tRNA + 3 EF-Tu.GTP.gln1-tRNA + 4 EF-Tu.GTP.gln2-tRNA + 17 EF-Tu.GTP.glu1-tRNA + 11 EF-Tu.GTP.gly1-tRNA + 4 EF-Tu.GTP.glyT-tRNA + 3 EF-Tu.GTP.glyU-tRNA + 10 EF-Tu.GTP.hisR-tRNA + 7 EF-Tu.GTP.ile1-tRNA + EF-Tu.GTP.ile2-tRNA + 10 EF-Tu.GTP.leu1-tRNA + 3 EF-Tu.GTP.leu2-tRNA + 4 EF-Tu.GTP.leuU-tRNA + EF-Tu.GTP.leuW-tRNA + 6 EF-Tu.GTP.leuZ-tRNA + 6 EF-Tu.GTP.lys1-tRNA + 2 EF-Tu.GTP.met1-tRNA + 6 EF-Tu.GTP.phe1-tRNA + 2 EF-Tu.GTP.pro1-tRNA + EF-Tu.GTP.pro2-tRNA + EF-Tu.GTP.proL-tRNA + EF-Tu.GTP.proM-tRNA + 4 EF-Tu.GTP.ser1-tRNA + 2 EF-Tu.GTP.ser3-tRNA + EF-Tu.GTP.serT-tRNA + 4 EF-Tu.GTP.serV-tRNA + 2 EF-Tu.GTP.thr1-tRNA + EF-Tu.GTP.thr2-tRNA + 4 EF-Tu.GTP.thr3-tRNA + EF-Tu.GTP.thrU-tRNA + 2 EF-Tu.GTP.trpT-tRNA + 3 EF-Tu.GTP.tyr1-tRNA + 10 EF-Tu.GTP.val1-tRNA + 7 EF-Tu.GTP.val2-tRNA + 4 EF-Tu.GTP.val3-tRNA + 1000 mg2 + rib_ini_b2750_1 -> rib_70_elo1_b2750_1_cplx. tl_elo_b2750_1_rib1, no gene assigned.
- 199 H2O + rib_70_elo1_b2750_1_cplx -> 199 EF-G.GDP + 199 EF-Tu.GDP + 9 ala1_tRNA + 6 ala2_tRNA + 14 arg1_tRNA + 2 argU_tRNA + 8 asn1_tRNA + 11 asp1_tRNA + 2 cysT_tRNA + fmet_tRNA + 3 gln1_tRNA + 4 gln2_tRNA + 17 glu1_tRNA + 11 gly1_tRNA + 4 glyT_tRNA + 3 glyU_tRNA + 398 H+ + 10 hisR_tRNA + 7 ile1_tRNA + ile2_tRNA + 10 leu1_tRNA + 3 leu2_tRNA + 4 leuU_tRNA + leuW_tRNA + 6 leuZ_tRNA + 6 lys1_tRNA + 2 met1_tRNA + 1000 mg2 + 6 phe1_tRNA + 398 Phosphate + 2 pro1_tRNA + pro2_tRNA + proL_tRNA + proM_tRNA + rib_70_elo2_b2750_1_cplx + 3 ser1_tRNA + 2 ser3_tRNA + serT_tRNA + 4 serV_tRNA + 2 thr1_tRNA + thr2_tRNA + 4 thr3_tRNA + thrU_tRNA + 2 trpT_tRNA + 3 tyr1_tRNA + 10 val1_tRNA + 7 val2_tRNA + 4 val3_tRNA. tl_elo_b2750_1_rib2, no gene assigned.
- 1000 EF-G.GTP + 45 EF-Tu.GTP.ala1-tRNA + 30 EF-Tu.GTP.ala2-tRNA + 70 EF-Tu.GTP.arg1-tRNA + 10 EF-Tu.GTP.argU-tRNA + 40 EF-Tu.GTP.asn1-tRNA + 55 EF-Tu.GTP.asp1-tRNA + 10 EF-Tu.GTP.cysT-tRNA + 15 EF-Tu.GTP.gln1-tRNA + 20 EF-Tu.GTP.gln2-tRNA + 85 EF-Tu.GTP.glu1-tRNA + 55 EF-Tu.GTP.gly1-tRNA + 20 EF-Tu.GTP.glyT-tRNA + 15 EF-Tu.GTP.glyU-tRNA + 50 EF-Tu.GTP.hisR-tRNA + 35 EF-Tu.GTP.ile1-tRNA + 5 EF-Tu.GTP.ile2-tRNA + 50 EF-Tu.GTP.leu1-tRNA + 15 EF-Tu.GTP.leu2-tRNA + 20 EF-Tu.GTP.leuU-tRNA + 5 EF-Tu.GTP.leuW-tRNA + 30 EF-Tu.GTP.leuZ-tRNA + 30 EF-Tu.GTP.lys1-tRNA + 10 EF-Tu.GTP.met1-tRNA + 30 EF-Tu.GTP.phe1-tRNA + 10 EF-Tu.GTP.pro1-tRNA + 5 EF-Tu.GTP.pro2-tRNA + 5 EF-Tu.GTP.proL-tRNA + 5 EF-Tu.GTP.proM-tRNA + 20 EF-Tu.GTP.ser1-tRNA + 10 EF-Tu.GTP.ser3-tRNA + 5 EF-Tu.GTP.serT-tRNA + 20 EF-Tu.GTP.serV-tRNA + 10 EF-Tu.GTP.thr1-tRNA + 5 EF-Tu.GTP.thr2-tRNA + 20 EF-Tu.GTP.thr3-tRNA + 5 EF-Tu.GTP.thrU-tRNA + 10 EF-Tu.GTP.trpT-tRNA + 15 EF-Tu.GTP.tyr1-tRNA + 50 EF-Tu.GTP.val1-tRNA + 35 EF-Tu.GTP.val2-tRNA + 20 EF-Tu.GTP.val3-tRNA + 5000 mg2 + rib_ini_b2750_5 -> rib_70_elo1_b2750_5_cplx. tl_elo_b2750_5_rib1, no gene assigned.
- 995 H2O + rib_70_elo1_b2750_5_cplx -> 995 EF-G.GDP + 995 EF-Tu.GDP + 45 ala1_tRNA + 30 ala2_tRNA + 70 arg1_tRNA + 10 argU_tRNA + 40 asn1_tRNA + 55 asp1_tRNA + 10 cysT_tRNA + 5 fmet_tRNA + 15 gln1_tRNA + 20 gln2_tRNA + 85 glu1_tRNA + 55 gly1_tRNA + 20 glyT_tRNA + 15 glyU_tRNA + 1990 H+ + 50 hisR_tRNA + 35 ile1_tRNA + 5 ile2_tRNA + 50 leu1_tRNA + 15 leu2_tRNA + 20 leuU_tRNA + 5 leuW_tRNA + 30 leuZ_tRNA + 30 lys1_tRNA + 10 met1_tRNA + 5000 mg2 + 30 phe1_tRNA + 1990 Phosphate + 10 pro1_tRNA + 5 pro2_tRNA + 5 proL_tRNA + 5 proM_tRNA + rib_70_elo2_b2750_5_cplx + 15 ser1_tRNA + 10 ser3_tRNA + 5 serT_tRNA + 20 serV_tRNA + 10 thr1_tRNA + 5 thr2_tRNA + 20 thr3_tRNA + 5 thrU_tRNA + 10 trpT_tRNA + 15 tyr1_tRNA + 50 val1_tRNA + 35 val2_tRNA + 20 val3_tRNA. tl_elo_b2750_5_rib2, no gene assigned.
- 6162 EF-G.GTP + 364 EF-Tu.GTP.ala1-tRNA + 143 EF-Tu.GTP.ala2-tRNA + 403 EF-Tu.GTP.arg1-tRNA + 13 EF-Tu.GTP.argX-tRNA + 221 EF-Tu.GTP.asn1-tRNA + 442 EF-Tu.GTP.asp1-tRNA + 26 EF-Tu.GTP.cysT-tRNA + 182 EF-Tu.GTP.gln1-tRNA + 143 EF-Tu.GTP.gln2-tRNA + 416 EF-Tu.GTP.glu1-tRNA + 338 EF-Tu.GTP.gly1-tRNA + 26 EF-Tu.GTP.glyT-tRNA + 104 EF-Tu.GTP.glyU-tRNA + 130 EF-Tu.GTP.hisR-tRNA + 351 EF-Tu.GTP.ile1-tRNA + 481 EF-Tu.GTP.leu1-tRNA + 52 EF-Tu.GTP.leu2-tRNA + 130 EF-Tu.GTP.leuU-tRNA + 39 EF-Tu.GTP.leuZ-tRNA + 182 EF-Tu.GTP.lys1-tRNA + 91 EF-Tu.GTP.met1-tRNA + 208 EF-Tu.GTP.phe1-tRNA + 143 EF-Tu.GTP.pro1-tRNA + 13 EF-Tu.GTP.proL-tRNA + 78 EF-Tu.GTP.proM-tRNA + 26 EF-Tu.GTP.ser1-tRNA + 65 EF-Tu.GTP.ser2-tRNA + 52 EF-Tu.GTP.ser3-tRNA + 26 EF-Tu.GTP.serT-tRNA + 195 EF-Tu.GTP.serV-tRNA + 195 EF-Tu.GTP.thr1-tRNA + 65 EF-Tu.GTP.thr2-tRNA + 65 EF-Tu.GTP.thr3-tRNA + 39 EF-Tu.GTP.thrU-tRNA + 52 EF-Tu.GTP.trpT-tRNA + 156 EF-Tu.GTP.tyr1-tRNA + 351 EF-Tu.GTP.val1-tRNA + 78 EF-Tu.GTP.val2-tRNA + 78 EF-Tu.GTP.val3-tRNA + 30810 mg2 + rib_ini_b2751_13 -> rib_70_elo1_b2751_13_cplx. tl_elo_b2751_13_rib1, no gene assigned.
- 6149 H2O + rib_70_elo1_b2751_13_cplx -> 6149 EF-G.GDP + 6149 EF-Tu.GDP + 364 ala1_tRNA + 143 ala2_tRNA + 403 arg1_tRNA + 13 argX_tRNA + 221 asn1_tRNA + 442 asp1_tRNA + 26 cysT_tRNA + 13 fmet_tRNA + 182 gln1_tRNA + 143 gln2_tRNA + 416 glu1_tRNA + 338 gly1_tRNA + 26 glyT_tRNA + 104 glyU_tRNA + 12298 H+ + 130 hisR_tRNA + 351 ile1_tRNA + 481 leu1_tRNA + 52 leu2_tRNA + 130 leuU_tRNA + 39 leuZ_tRNA + 169 lys1_tRNA + 91 met1_tRNA + 30810 mg2 + 208 phe1_tRNA + 12298 Phosphate + 143 pro1_tRNA + 13 proL_tRNA + 78 proM_tRNA + rib_70_elo2_b2751_13_cplx + 26 ser1_tRNA + 65 ser2_tRNA + 52 ser3_tRNA + 26 serT_tRNA + 195 serV_tRNA + 195 thr1_tRNA + 65 thr2_tRNA + 65 thr3_tRNA + 39 thrU_tRNA + 52 trpT_tRNA + 156 tyr1_tRNA + 351 val1_tRNA + 78 val2_tRNA + 78 val3_tRNA. tl_elo_b2751_13_rib2, no gene assigned.
- 474 EF-G.GTP + 28 EF-Tu.GTP.ala1-tRNA + 11 EF-Tu.GTP.ala2-tRNA + 31 EF-Tu.GTP.arg1-tRNA + EF-Tu.GTP.argX-tRNA + 17 EF-Tu.GTP.asn1-tRNA + 34 EF-Tu.GTP.asp1-tRNA + 2 EF-Tu.GTP.cysT-tRNA + 14 EF-Tu.GTP.gln1-tRNA + 11 EF-Tu.GTP.gln2-tRNA + 32 EF-Tu.GTP.glu1-tRNA + 26 EF-Tu.GTP.gly1-tRNA + 2 EF-Tu.GTP.glyT-tRNA + 8 EF-Tu.GTP.glyU-tRNA + 10 EF-Tu.GTP.hisR-tRNA + 27 EF-Tu.GTP.ile1-tRNA + 37 EF-Tu.GTP.leu1-tRNA + 4 EF-Tu.GTP.leu2-tRNA + 10 EF-Tu.GTP.leuU-tRNA + 3 EF-Tu.GTP.leuZ-tRNA + 14 EF-Tu.GTP.lys1-tRNA + 7 EF-Tu.GTP.met1-tRNA + 16 EF-Tu.GTP.phe1-tRNA + 11 EF-Tu.GTP.pro1-tRNA + EF-Tu.GTP.proL-tRNA + 6 EF-Tu.GTP.proM-tRNA + 2 EF-Tu.GTP.ser1-tRNA + 5 EF-Tu.GTP.ser2-tRNA + 4 EF-Tu.GTP.ser3-tRNA + 2 EF-Tu.GTP.serT-tRNA + 15 EF-Tu.GTP.serV-tRNA + 15 EF-Tu.GTP.thr1-tRNA + 5 EF-Tu.GTP.thr2-tRNA + 5 EF-Tu.GTP.thr3-tRNA + 3 EF-Tu.GTP.thrU-tRNA + 4 EF-Tu.GTP.trpT-tRNA + 12 EF-Tu.GTP.tyr1-tRNA + 27 EF-Tu.GTP.val1-tRNA + 6 EF-Tu.GTP.val2-tRNA + 6 EF-Tu.GTP.val3-tRNA + 2370 mg2 + rib_ini_b2751_1 -> rib_70_elo1_b2751_1_cplx. tl_elo_b2751_1_rib1, no gene assigned.
- 473 H2O + rib_70_elo1_b2751_1_cplx -> 473 EF-G.GDP + 473 EF-Tu.GDP + 28 ala1_tRNA + 11 ala2_tRNA + 31 arg1_tRNA + argX_tRNA + 17 asn1_tRNA + 34 asp1_tRNA + 2 cysT_tRNA + fmet_tRNA + 14 gln1_tRNA + 11 gln2_tRNA + 32 glu1_tRNA + 26 gly1_tRNA + 2 glyT_tRNA + 8 glyU_tRNA + 946 H+ + 10 hisR_tRNA + 27 ile1_tRNA + 37 leu1_tRNA + 4 leu2_tRNA + 10 leuU_tRNA + 3 leuZ_tRNA + 13 lys1_tRNA + 7 met1_tRNA + 2370 mg2 + 16 phe1_tRNA + 946 Phosphate + 11 pro1_tRNA + proL_tRNA + 6 proM_tRNA + rib_70_elo2_b2751_1_cplx + 2 ser1_tRNA + 5 ser2_tRNA + 4 ser3_tRNA + 2 serT_tRNA + 15 serV_tRNA + 15 thr1_tRNA + 5 thr2_tRNA + 5 thr3_tRNA + 3 thrU_tRNA + 4 trpT_tRNA + 12 tyr1_tRNA + 27 val1_tRNA + 6 val2_tRNA + 6 val3_tRNA. tl_elo_b2751_1_rib2, no gene assigned.
- 12798 EF-G.GTP + 756 EF-Tu.GTP.ala1-tRNA + 297 EF-Tu.GTP.ala2-tRNA + 837 EF-Tu.GTP.arg1-tRNA + 27 EF-Tu.GTP.argX-tRNA + 459 EF-Tu.GTP.asn1-tRNA + 918 EF-Tu.GTP.asp1-tRNA + 54 EF-Tu.GTP.cysT-tRNA + 378 EF-Tu.GTP.gln1-tRNA + 297 EF-Tu.GTP.gln2-tRNA + 864 EF-Tu.GTP.glu1-tRNA + 702 EF-Tu.GTP.gly1-tRNA + 54 EF-Tu.GTP.glyT-tRNA + 216 EF-Tu.GTP.glyU-tRNA + 270 EF-Tu.GTP.hisR-tRNA + 729 EF-Tu.GTP.ile1-tRNA + 999 EF-Tu.GTP.leu1-tRNA + 108 EF-Tu.GTP.leu2-tRNA + 270 EF-Tu.GTP.leuU-tRNA + 81 EF-Tu.GTP.leuZ-tRNA + 378 EF-Tu.GTP.lys1-tRNA + 189 EF-Tu.GTP.met1-tRNA + 432 EF-Tu.GTP.phe1-tRNA + 297 EF-Tu.GTP.pro1-tRNA + 27 EF-Tu.GTP.proL-tRNA + 162 EF-Tu.GTP.proM-tRNA + 54 EF-Tu.GTP.ser1-tRNA + 135 EF-Tu.GTP.ser2-tRNA + 108 EF-Tu.GTP.ser3-tRNA + 54 EF-Tu.GTP.serT-tRNA + 405 EF-Tu.GTP.serV-tRNA + 405 EF-Tu.GTP.thr1-tRNA + 135 EF-Tu.GTP.thr2-tRNA + 135 EF-Tu.GTP.thr3-tRNA + 81 EF-Tu.GTP.thrU-tRNA + 108 EF-Tu.GTP.trpT-tRNA + 324 EF-Tu.GTP.tyr1-tRNA + 729 EF-Tu.GTP.val1-tRNA + 162 EF-Tu.GTP.val2-tRNA + 162 EF-Tu.GTP.val3-tRNA + 63990 mg2 + rib_ini_b2751_27 -> rib_70_elo1_b2751_27_cplx. tl_elo_b2751_27_rib1, no gene assigned.
- 12771 H2O + rib_70_elo1_b2751_27_cplx -> 12771 EF-G.GDP + 12771 EF-Tu.GDP + 756 ala1_tRNA + 297 ala2_tRNA + 837 arg1_tRNA + 27 argX_tRNA + 459 asn1_tRNA + 918 asp1_tRNA + 54 cysT_tRNA + 27 fmet_tRNA + 378 gln1_tRNA + 297 gln2_tRNA + 864 glu1_tRNA + 702 gly1_tRNA + 54 glyT_tRNA + 216 glyU_tRNA + 25542 H+ + 270 hisR_tRNA + 729 ile1_tRNA + 999 leu1_tRNA + 108 leu2_tRNA + 270 leuU_tRNA + 81 leuZ_tRNA + 351 lys1_tRNA + 189 met1_tRNA + 63990 mg2 + 432 phe1_tRNA + 25542 Phosphate + 297 pro1_tRNA + 27 proL_tRNA + 162 proM_tRNA + rib_70_elo2_b2751_27_cplx + 54 ser1_tRNA + 135 ser2_tRNA + 108 ser3_tRNA + 54 serT_tRNA + 405 serV_tRNA + 405 thr1_tRNA + 135 thr2_tRNA + 135 thr3_tRNA + 81 thrU_tRNA + 108 trpT_tRNA + 324 tyr1_tRNA + 729 val1_tRNA + 162 val2_tRNA + 162 val3_tRNA. tl_elo_b2751_27_rib2, no gene assigned.